heme b biosynthesis II (anaerobic) in Escherichia coli
Subsystem of Escherichia coli (bioasp/precursor), a genome-scale metabolic model of Escherichia coli. It holds 4 reactions.
The model file names no subsystems; reactions are grouped by the subsystem or pathway that their identifiers have in BiGG, VMH, KEGG or MetaCyc, so a group may be only a fragment of its pathway.

- uroporphyrinogen-III → coproporphyrinogen III in the NA. uroporphyrinogen decarboxylase, no gene assigned.
- coproporphyrinogen III + 2 S-adenosyl-L-methionine → protoporphyrinogen IX + 2 5'-deoxyadenosine + 2 L-methionine in the NA. coproporphyrinogen dehydrogenase, no gene assigned.
- protoporphyrinogen IX + 3 a menaquinone → protoporphyrin IX + a menaquinol in the NA. protoporphyrinogen IX dehydrogenase (menaquinone), no gene assigned.
- protoporphyrin IX + Fe2+ → protoheme IX in the NA. ferrochelatase, no gene assigned.